Histidine metabolism in Nitrosomonas eutropha
Subsystem of 916.0 (lanl/friendlyNets), a genome-scale metabolic model of Nitrosomonas eutropha. It holds 11 reactions and 13 genes.
The model file names no subsystems; reactions are grouped by the subsystem or pathway that their identifiers have in BiGG, VMH, KEGG or MetaCyc, so a group may be only a fragment of its pathway.

reaction | equation | compartment | EC | gene rule | PMID
5-Amino-2-oxopentanoate:2-oxoglutarate aminotransferase | L-histidinol-phosphate + 2-Oxoglutarate <=> imidazole acetol-phosphate + L-Glutamate | cytosol | 2.6.1.9 | SFU27722.1 and SFU29033.1 | -
1-(5-phospho-D-ribosyl)-ATP:diphosphate phospho-alpha-D-ribosyl-transferase | ATP + PRPP => Phosphoribosyl-ATP + PPi + H+ | cytosol | 2.4.2.17 | SFU50430.1 or SFU39973.1 | -
Phosphoribosyl-ATP pyrophosphohydrolase | H2O + Phosphoribosyl-ATP => PPi + 2 H+ + Phosphoribosyl-AMP | cytosol | 3.6.1.31 | SFU29169.1 | -
1-(5-phospho-D-ribosyl)-AMP 1,6-hydrolase | Phosphoribosyl-AMP + H2O <=> phosphoribosylformiminoaicar-phosphate | cytosol | 3.5.4.19 | SFU29157.1 | -
N-(5'-Phospho-D-ribosylformimino)-5-amino-1- (5''-phospho-D-ribosyl)-4-imidazolecarboxamide ketol-isomerase | H+ + phosphoribosylformiminoaicar-phosphate <=> phosphoribulosylformimino-AICAR-phosphate | cytosol | 5.3.1.16 | SFU29130.1 | -
Imidazole-glycerol-3-phosphate synthase | L-Glutamine + phosphoribulosylformimino-AICAR-phosphate => D-erythro-imidazol-glycerol-phosphate + L-Glutamate + 2 H+ + AICAR | cytosol | 2.4.2.-, 4.1.3.-, 4.3.2.10 | SFU29064.1 or SFU29144.1 | -
D-erythro-1-(Imidazol-4-yl)glycerol 3-phosphate hydro-lyase | D-erythro-imidazol-glycerol-phosphate => H2O + imidazole acetol-phosphate | cytosol | 4.2.1.19 | SFU29046.1 | -
L-Histidinol-phosphate phosphohydrolase | H2O + L-histidinol-phosphate => L-Histidinol + Phosphate | cytosol | 3.1.3.15 | SFU28346.1 | -
L-Histidinol:NAD+ oxidoreductase | NAD + L-Histidinol <=> L-Histidinal + NADH + H+ | cytosol | 1.1.1.23 | SFU39956.1 | -
L-Histidinal:NAD+ oxidoreductase | H2O + NAD + L-Histidinal => L-Histidine + NADH + 2 H+ | cytosol | 1.1.1.23 | SFU39956.1 | -
Imidazole acetaldehyde:NAD+ oxidoreductase | Imidazole acetaldehyde + H2O + NAD => 4-Imidazoleacetate + NADH + 2 H+ | cytosol | 1.2.1.3 | SFU32910.1 | -

Genes: SFU27722.1, SFU29033.1, SFU50430.1, SFU39973.1, SFU28346.1, SFU39956.1, SFU29157.1, SFU29130.1, SFU29064.1, SFU29144.1, SFU32910.1, SFU29169.1, SFU29046.1